Model Exported from COBRA Toolbox (emilpaulitz/PCM): MetaCyc:D-galactose detoxification
Organism: Arabidopsis thaliana
3 reactions and 6 genes.

reaction | equation | compartment | EC | gene rule | PMID
UDPG epimerase | UDP-Glucose <-> UDP-alpha-D-galactose | chloroplast | 5.1.3.2 | - | -
UTP:alpha-D-galactose-1-phosphate uridylyltransferase | Uridine triphosphate + alpha-D-Galactose 1-phosphate <-> Diphosphate, Pyrophosphate + UDP-alpha-D-galactose + H+, proton | chloroplast | 2.7.7.10, 2.7.7.64 | Potri.002G077400 or Potri.005G183200 or Potri.019G034400 or Potri.006G233200 | -
ATP:alpha-D-galactose 1-phosphotransferase | Adenosine 5-triphosphate + H+, proton + alpha-D-Galactose <-> Adenosine 5-diphosphate + alpha-D-Galactose 1-phosphate | chloroplast | 2.7.1.6 | Potri.008G102800 or Potri.010G148100 | -

Genes: Potri.008G102800, Potri.010G148100, Potri.002G077400, Potri.005G183200, Potri.019G034400, Potri.006G233200